Pathway: Nicotinate and nicotinamide metabolism - Helicobacter pylori UM037
KEGG pathway hpyi00760
Organism: Helicobacter pylori UM037 (Prokaryotes > Bacteria > Campylobacterota > Helicobacter)
The steps and any description are KEGG's general ones. This genome's genes are matched to them by orthology.
Class: Metabolism > Metabolism of cofactors and vitamins

NAD biosynthesis, aspartate => quinolinate => NAD (module M00115, partly present):
1) L-Aspartate => Iminoaspartate. Reaction R00481 or R07410 or R07407. No gene is listed for this step.
2) Iminoaspartate => Quinolinate. Quinolinate + 2 H2O + Orthophosphate <=> Iminoaspartate + Glycerone phosphate (R04292, EC 2.5.1.72). Catalysed by quinolinate synthase: K750_01630.
3) Quinolinate => Nicotinate D-ribonucleotide. Nicotinate D-ribonucleotide + Diphosphate + CO2 <=> Quinolinate + 5-Phospho-alpha-D-ribose 1-diphosphate (R03348, EC 2.4.2.19). Catalysed by nicotinate-nucleotide pyrophosphorylase (carboxylating): K750_01635.
4) Nicotinate D-ribonucleotide <=> Deamino-NAD+. ATP + Nicotinate D-ribonucleotide <=> Diphosphate + Deamino-NAD+ (R03005, EC 2.7.7.18). Catalysed by nicotinate-nucleotide adenylyltransferase: K750_01750.
5) Deamino-NAD+ => NAD+. ATP + Deamino-NAD+ + Ammonia <=> AMP + Diphosphate + NAD+ (R00189, EC 6.3.1.5). Catalysed by NAD+ synthase: K750_03235.

Further reactions:
- Nicotinate D-ribonucleotide => Nicotinate D-ribonucleoside. Nicotinate D-ribonucleotide + H2O <=> Nicotinate D-ribonucleoside + Orthophosphate (R03346, EC 3.1.3.5). Catalysed by 5'/3'-nucleotidase: K750_04295.
- Nicotinate D-ribonucleoside <=> Nicotinate. Nicotinate D-ribonucleoside + Orthophosphate <=> Nicotinate + alpha-D-Ribose 1-phosphate + H+ (R02295, EC 2.4.2.1). Catalysed by purine-nucleoside phosphorylase: deoD (K750_02545).
- Nicotinamide D-ribonucleotide <=> NAD+. ATP + Nicotinamide D-ribonucleotide <=> Diphosphate + NAD+ (R00137, EC 2.7.7.18). Catalysed by nicotinate-nucleotide adenylyltransferase: K750_01750.
- NAD+ => NADP+. ATP + NAD+ <=> ADP + NADP+ (R00104, EC 2.7.1.23). Catalysed by NAD+ kinase: K750_00510.
- NAD+ => Nicotinamide. NAD+ + Histone N6-acetyl-L-lysine + H2O <=> Nicotinamide + Histone-L-lysine + O-Acetyl-ADP-ribose + H+ (R10633, EC 2.3.1.286). Catalysed by NAD-dependent protein deacetylase/lipoamidase: K750_02145.
- NAD+ => Nicotinamide. NAD+ + Protein N6-acetyl-L-lysine + H2O <=> Nicotinamide + Protein lysine + O-Acetyl-ADP-ribose + H+ (R10634, EC 2.3.1.286). Catalysed by NAD-dependent protein deacetylase/lipoamidase: K750_02145.
- Nicotinamide D-ribonucleotide => Nicotinate D-ribonucleotide. Nicotinamide D-ribonucleotide + H2O <=> Nicotinate D-ribonucleotide + Ammonia (R02322, EC 3.5.1.42). Catalysed by nicotinamide-nucleotide amidase: K750_06560.
- Nicotinamide D-ribonucleotide => Nicotinamide-beta-riboside. Nicotinamide D-ribonucleotide + H2O <=> Nicotinamide-beta-riboside + Orthophosphate (R02323, EC 3.1.3.5). Catalysed by 5'/3'-nucleotidase: K750_04295.
- Nicotinamide-beta-riboside <=> Nicotinamide. Nicotinamide-beta-riboside + Orthophosphate <=> Nicotinamide + alpha-D-Ribose 1-phosphate (R02294, EC 2.4.2.1). Catalysed by purine-nucleoside phosphorylase: deoD.
